Histidine metabolism in Sphingomonas melonis FR1
Subsystem of Sphingomonas_melonis_Fr1_SEED_model (roschlec/phdproject), a genome-scale metabolic model of Sphingomonas melonis FR1. It holds 15 reactions and 21 genes.
The model file names no subsystems; reactions are grouped by the subsystem or pathway that their identifiers have in BiGG, VMH, KEGG or MetaCyc, so a group may be only a fragment of its pathway.

1. 5-Amino-2-oxopentanoate:2-oxoglutarate aminotransferase, EC 2.6.1.9
   2-Oxoglutarate + L-histidinol-phosphate ⇌ L-Glutamate + imidazole acetol-phosphate  (cytosol_0)
   Genes: fig|6666666.260993.peg.960 and fig|6666666.260993.peg.960

2. N-Formyl-L-glutamate amidohydrolase, EC 3.5.1.68
   H2O + N-Formyl-L-glutamate ⇌ L-Glutamate + Formate  (cytosol_0)
   Genes: fig|6666666.260993.peg.183

3. N-Formimino-L-glutamate formiminohydrolase, EC 3.5.3.8
   L-Glutamate + Formamide → H2O + N-Formimino-L-glutamate  (cytosol_0)
   Genes: fig|6666666.260993.peg.937

4. 5-Formiminotetrahydrofolate:L-glutamate N-formiminotransferase, EC 2.1.2.5
   L-Glutamate + 5-Formiminotetrahydrofolate ⇌ Tetrahydrofolate + N-Formimino-L-glutamate  (cytosol_0)
   Genes: fig|6666666.260993.peg.3129

5. N-Formyl-L-aspartate amidohydrolase, EC 3.5.1.15, 3.5.1.8
   H2O + N-Formyl-L-aspartate ⇌ L-Aspartate + Formate  (cytosol_0)
   Genes: fig|6666666.260993.peg.1442

6. 1 5 phospho D ribosyl ATP diphosphate phospho alpha D ribosyl transferase, EC 2.4.2.17
   ATP + PRPP → PPi + H+ + Phosphoribosyl-ATP  (cytosol_0)
   Genes: unknown gene and fig|6666666.260993.peg.1646

7. Phosphoribosyl-ATP pyrophosphohydrolase, EC 3.6.1.31
   H2O + Phosphoribosyl-ATP → PPi + 2 H+ + Phosphoribosyl-AMP  (cytosol_0)
   Genes: fig|6666666.260993.peg.30 and fig|6666666.260993.peg.3212

8. 1-(5-phospho-D-ribosyl)-AMP 1,6-hydrolase, EC 3.5.4.19
   H2O + Phosphoribosyl-AMP ⇌ phosphoribosylformiminoaicar-phosphate  (cytosol_0)
   Genes: fig|6666666.260993.peg.3212 and fig|6666666.260993.peg.30

9. N 5 Phospho D ribosylformimino 5 amino 1 5 phospho D ribosyl 4 imidazolecarboxamide ketol isomerase, EC 5.3.1.16
   H+ + phosphoribosylformiminoaicar-phosphate ⇌ phosphoribulosylformimino-AICAR-phosphate  (cytosol_0)
   Genes: fig|6666666.260993.peg.3216

10. Imidazole-glycerol-3-phosphate synthase, EC 2.4.2.-, 4.1.3.-, 4.3.2.10
   L-Glutamine + phosphoribulosylformimino-AICAR-phosphate → L-Glutamate + 2 H+ + D-erythro-imidazol-glycerol-phosphate + AICAR  (cytosol_0)
   Genes: fig|6666666.260993.peg.3217 and fig|6666666.260993.peg.3215

11. D-erythro-1-(Imidazol-4-yl)glycerol 3-phosphate hydro-lyase, EC 4.2.1.19
   D-erythro-imidazol-glycerol-phosphate → H2O + imidazole acetol-phosphate  (cytosol_0)
   Genes: fig|6666666.260993.peg.3219

12. L-Histidinol-phosphate phosphohydrolase, EC 3.1.3.15
   H2O + L-histidinol-phosphate → Phosphate + L-Histidinol  (cytosol_0)
   Genes: fig|6666666.260993.peg.1290 or fig|6666666.260993.peg.3337

13. L-Histidinol:NAD+ oxidoreductase, EC 1.1.1.23
   NAD + L-Histidinol ⇌ NADH + H+ + L-Histidinal  (cytosol_0)
   Genes: fig|6666666.260993.peg.443 or fig|6666666.260993.peg.443

14. L-Histidinal:NAD+ oxidoreductase, EC 1.1.1.23
   H2O + NAD + L-Histidinal → NADH + 2 H+ + L-Histidine  (cytosol_0)
   Genes: fig|6666666.260993.peg.443 or fig|6666666.260993.peg.443

15. Imidazole acetaldehyde:NAD+ oxidoreductase, EC 1.2.1.3
   H2O + NAD + Imidazole acetaldehyde → NADH + 2 H+ + 4-Imidazoleacetate  (cytosol_0)
   Genes: fig|6666666.260993.peg.2351 or fig|6666666.260993.peg.1508 or fig|6666666.260993.peg.2859 or fig|6666666.260993.peg.661 or fig|6666666.260993.peg.2709 or fig|6666666.260993.peg.2788

Genes: fig|6666666.260993.peg.960, fig|6666666.260993.peg.1646, fig|6666666.260993.peg.1290, fig|6666666.260993.peg.3337, fig|6666666.260993.peg.443, fig|6666666.260993.peg.183, fig|6666666.260993.peg.3212, fig|6666666.260993.peg.30, fig|6666666.260993.peg.3216, fig|6666666.260993.peg.1442, fig|6666666.260993.peg.3217, fig|6666666.260993.peg.3215, fig|6666666.260993.peg.2351, fig|6666666.260993.peg.1508, fig|6666666.260993.peg.2859, fig|6666666.260993.peg.661, fig|6666666.260993.peg.2709, fig|6666666.260993.peg.2788, fig|6666666.260993.peg.937, fig|6666666.260993.peg.3219, fig|6666666.260993.peg.3129